Cysteine Metabolism in Lactiplantibacillus plantarum WCFS1
Subsystem of CA1 (SystemsBioinformatics/pub-data), a genome-scale metabolic model of Lactiplantibacillus plantarum WCFS1. It holds 12 reactions and 12 genes.
The model file names no subsystems; reactions are grouped by the subsystem or pathway that their identifiers have in BiGG, VMH, KEGG or MetaCyc, so a group may be only a fragment of its pathway.

1. Alanyl aminopeptidase (cys-gly), EC 3.4.13.18
   H2O + Cys-Gly -> L-Cysteine + Glycine  (cytosol)
   Genes: lp_0937 or lp_2180
   Note: BioCyc: META:RXN-6622
BioPath Reaction: RXN00091
MetaNetX (MNX) Equation: MNXR718
RHEA: 28783;28784;28785;28786
KEGG Reaction: R00899

2. Cysteine synthase  Thiosulfate, EC 2.5.1.47, 2.5.1.49, 4.2.99.8
   O-Acetyl-L-serine + Thiosulfate + Reduced thioredoxin <-> H+ + Sulfite + L-Cysteine + Acetate + Oxidized thioredoxin  (cytosol)

3. Cysteine Desulfhydrase, EC 4.4.1.8
   H2O + L-Cysteine -> Ammonium + Pyruvate + Hydrogen sulfide  (cytosol)
   Genes: lp_0255
   Note: MetaNetX (MNX) Equation: MNXR82085

4. Cysteine synthase, EC 2.5.1.65
   O-Acetyl-L-serine + Hydrogen sulfide -> H+ + L-Cysteine + Acetate  (cytosol)
   Genes: lp_0256
   Note: BioCyc: META:ACSERLY-RXN
BioPath Reaction: RXN00245
MetaNetX (MNX) Equation: MNXR30965
KEGG Reaction: R00897
RHEA: 14829;14830;14831;14832
UniPathway Reaction: UCR00897;UER00200

5. Cysteine desulfurase
   L-Cysteine -> L-Alanine + Sulfur  (cytosol)
   Genes: lp_2180
   Note: MetaNetX (MNX) Equation: MNXR82086

6. Sulfite reductase  NADPH2, EC 1.8.1.2
   3 H2O + 3 Nicotinamide adenine dinucleotide phosphate + Hydrogen sulfide <-> 5 H+ + 3 Nicotinamide adenine dinucleotide phosphate - reduced + Sulfite  (cytosol)
   Genes: lp_1477
   Note: BioCyc: META:SULFITE-REDUCT-RXN
BioPath Reaction: RXN00531
MetaNetX (MNX) Equation: MNXR84247
KEGG Reaction: R00858
RHEA: 13801;13802;13803;13804
UniPathway Reaction: UCR00858;UER00207

7. Sulfate adenyltransferase, EC 2.7.7.4
   ATP + H2O + GTP + Sulfate -> Phosphate + Diphosphate + GDP + Adenosine 5'-phosphosulfate  (cytosol)
   Genes: lp_2119
   Note: MetaNetX (MNX) Equation: MNXR69878

8. Adenylyl-sulfate kinase, EC 2.7.1.25
   ATP + Adenosine 5'-phosphosulfate -> ADP + H+ + 3'-Phosphoadenylyl sulfate  (cytosol)
   Genes: lp_1198 or lp_1379
   Note: BioCyc: META:ADENYLYLSULFKIN-RXN
BioPath Reaction: RXN01225
MetaNetX (MNX) Equation: MNXR513
KEGG Reaction: R00509
RHEA: 24152;24153;24154;24155
UniPathway Reaction: UCR00509;UER00205

9. Phosphoadenylyl-sulfate reductase (thioredoxin), EC 1.8.4.8
   3'-Phosphoadenylyl sulfate + Reduced thioredoxin -> 2 H+ + Adenosine 3',5'-bisphosphate + Sulfite + Oxidized thioredoxin  (cytosol)
   Genes: lp_2270
   Note: BioCyc: META:1.8.4.8-RXN
KEGG Reaction: R02021
UniPathway Reaction: UCR02021;UER00206
MetaNetX (MNX) Equation: MNXR83571

10. 3',5'-bisphosphate nucleotidase, EC 3.1.3.7
   H2O + Adenosine 3',5'-bisphosphate -> Phosphate + AMP  (cytosol)
   Note: RHEA: 10040;10041;10042;10043
BioCyc: META:325-BISPHOSPHATE-NUCLEOTIDASE-RXN
MetaNetX (MNX) Equation: MNXR965
KEGG Reaction: R00188

11. Serine O-acetyltransferase, EC 2.3.1.30
   Acetyl-CoA + L-Serine <-> Coenzyme A + O-Acetyl-L-serine  (cytosol)
   Genes: lp_0254
   Note: BioCyc: META:SERINE-O-ACETTRAN-RXN
BioPath Reaction: RXN01325
MetaNetX (MNX) Equation: MNXR4808
KEGG Reaction: R00586
RHEA: 24560;24561;24562;24563
UniPathway Reaction: UCR00586;UER00199

12. O-acetyl-L-serine sulfhydrylase, EC 2.5.1.47
   O-Acetyl-L-serine + Thiosulfate -> Acetate + S-Sulfo-L-cysteine  (cytosol)
   Genes: lp_0511 or lp_2634
   Note: RHEA: 30891;30892;30893;30894
BioCyc: META:SULFOCYS-RXN
MetaNetX (MNX) Equation: MNXR1354
KEGG Reaction: R03132

Genes: lp_1198, lp_1379, lp_0937, lp_2180, lp_0255, lp_0256, lp_2270, lp_2119, lp_0254, lp_0511, lp_2634, lp_1477